Glycolysis / Gluconeogenesis in an organism or community that the file does not name
Subsystem of Bordetella_SEED_model (BioSystemsUM/merlinv4_paper), a genome-scale metabolic model of an organism or community that the file does not name. It holds 19 reactions and 25 genes.
The model file names no subsystems; reactions are grouped by the subsystem or pathway that their identifiers have in BiGG, VMH, KEGG or MetaCyc, so a group may be only a fragment of its pathway.

1. ITP oxaloacetate carboxy lyase adding ITP phosphoenolpyruvate forming, EC 4.1.1.32
   Oxaloacetate + ITP <=> CO2 + Phosphoenolpyruvate + IDP  (cytosol_0)
   Genes: BP1751

2. ATP pyruvate 2 O phosphotransferase, EC 2.7.1.40
   ATP + Pyruvate <=> ADP + Phosphoenolpyruvate + H+  (cytosol_0)
   Genes: BP3333

3. 2 phospho D glycerate hydro lyase phosphoenolpyruvate forming, EC 4.2.1.11
   2-Phospho-D-glycerate <=> H2O + Phosphoenolpyruvate  (cytosol_0)
   Genes: BP2386

4. GTP oxaloacetate carboxy lyase adding GTPphosphoenolpyruvate forming, EC 4.1.1.32
   Oxaloacetate + GTP => CO2 + GDP + Phosphoenolpyruvate  (cytosol_0)
   Genes: BP1751

5. (S)-Lactate:NAD+ oxidoreductase, EC 1.1.1.27
   NAD + L-Lactate <=> NADH + Pyruvate + H+  (cytosol_0)
   Genes: (BP0484 or BP1293 or BP1669) or (BP1669 or BP1293 or BP0484)

6. pyruvate thiamin diphosphate acetaldehydetransferase decarboxylating, EC 1.2.4.1, 2.2.1.6, 4.1.1.1
   Pyruvate + TPP + H+ => CO2 + 2-Hydroxyethyl-ThPP  (cytosol_0)
   Genes: (BP0789 and BP0790) or (BP1121 or BP0993)

7. 2-(alpha-Hydroxyethyl)thiamine diphosphate:lipoamide, EC 1.2.4.1
   Lipoamide + 2-Hydroxyethyl-ThPP <=> TPP + S-Acetyldihydrolipoamide  (cytosol_0)
   Genes: BP1121 or BP0993

8. acetyl-CoA:enzyme N6-(dihydrolipoyl)lysine S-acetyltransferase, EC 2.3.1.12
   Acetyl-CoA + Dihydrolipoamide <=> CoA + S-Acetyldihydrolipoamide  (cytosol_0)
   Genes: BP0994

9. 2-Phospho-D-glycerate 2,3-phosphomutase, EC 5.4.2.1, 5.4.2.11, 5.4.2.12
   2-Phospho-D-glycerate <=> 3-Phosphoglycerate  (cytosol_0)
   Genes: BP0607

10. ATP:3-phospho-D-glycerate 1-phosphotransferase, EC 2.7.2.3
   ATP + 3-Phosphoglycerate <=> ADP + 1,3-Bisphospho-D-glycerate  (cytosol_0)
   Genes: BP1001

11. D-Glyceraldehyde-3-phosphate:NAD+ oxidoreductase(phosphorylating), EC 1.2.1.12, 1.2.1.59
   NAD + Phosphate + Glyceraldehyde3-phosphate <=> NADH + H+ + 1,3-Bisphospho-D-glycerate  (cytosol_0)
   Genes: BP1000

12. 3 phospho D glycerate 1 2 phosphomutase, EC 5.4.2.1, 5.4.2.4
   H+ + 1,3-Bisphospho-D-glycerate <=> DPG  (cytosol_0)
   Genes: BP1970 or BP3141

13. D-Glyceraldehyde-3-phosphate:NADP+ oxidoreductase(phosphorylating), EC 1.2.1.13, 1.2.1.59
   NADPH + H+ + 1,3-Bisphospho-D-glycerate => NADP + Phosphate + Glyceraldehyde3-phosphate  (cytosol_0)
   Genes: BP1976 or BP0757

14. D glyceraldehyde 3 phosphate aldose ketose isomerase, EC 5.3.1.1
   Glyceraldehyde3-phosphate <=> Glycerone-phosphate  (cytosol_0)
   Genes: BP0801

15. Ethanol:NAD+ oxidoreductase, EC 1.1.1.1, 1.1.1.71
   NAD + Ethanol <=> NADH + H+ + Acetaldehyde  (cytosol_0)
   Genes: (BP2820 or BP2601) or (BP2601 or BP2820)

16. Acetaldehyde:NAD+ oxidoreductase, EC 1.2.1.3, 1.2.1.5
   H2O + NAD + Acetaldehyde => NADH + Acetate + 2 H+  (cytosol_0)
   Genes: BP2157 or BP2303 or BP0360

17. alpha-D-Glucose 1-phosphate 1,6-phosphomutase, EC 5.4.2.2, 5.4.2.5
   Glucose-1-phosphate <=> D-glucose-6-phosphate  (cytosol_0)
   Genes: BP3141 or BP1970

18. alpha-D-Glucose 6-phosphate ketol-isomerase, EC 5.1.3.15, 5.3.1.9
   D-glucose-6-phosphate <=> beta-D-Glucose 6-phosphate  (cytosol_0)
   Genes: BP3142

19. beta-D-Glucose 6-phosphate ketol-isomerase, EC 5.3.1.9
   beta-D-Glucose 6-phosphate <=> D-fructose-6-phosphate  (cytosol_0)
   Genes: BP3142

Genes: BP1121, BP0993, BP1751, BP3333, BP1000, BP2157, BP2303, BP0360, BP3142, BP0484, BP1293, BP1669, BP0801, BP0994, BP1001, BP0607, BP2820, BP2601, BP0789, BP0790, BP2386, BP1970, BP3141, BP1976, BP0757